Alanine, aspartate and glutamate metabolism in Legionella pneumophila (strain Paris)
Subsystem of Path2Models BMID000000140605, a genome-scale metabolic model of Legionella pneumophila (strain Paris). It holds 29 reactions and 22 genes.
The model assigns no subsystems; reactions are grouped by the KEGG pathway of their KEGG reaction, so a group may be only a fragment of its pathway. Arrows are two-way because the pipeline did not curate directions.

1. 5-phosphoribosylamine:diphosphate phospho-alpha-D-ribosyltransferase (glutamate-amidating) (MNXR55597_i), EC 2.4.2.14
   H2O + L-glutamine zwitterion + 5-phosphoribosyl diphosphate <=> diphosphate(3-) + 5-phosphonato-D-ribosylaminium(1-) + L-glutamate  (intracellular)
   Genes: lpp1646

2. hydrogen-carbonate:L-glutamine amido-ligase (ADP-forming, carbamate-phosphorylating) (MNXR33037_i), EC 6.3.5.5
   H2O + 2 ATP + L-glutamine zwitterion + bicarbonate <=> 2 H(+) + carbamoyl phosphate(2-) + 2 ADP + L-glutamate + phosphate  (intracellular)
   Genes: lpp2005 or lpp2678

3. carbamoyl-phosphate:L-aspartate carbamoyltransferase (MNXR856_i), EC 2.1.3.2
   H(+) + N-carbamoyl-L-aspartate(2-) + phosphate <=> carbamoyl phosphate(2-) + L-aspartate(1-)  (intracellular)
   Genes: lpp0638

4. IMP:L-aspartate ligase (GDP-forming) (MNXR54990_i), EC 6.3.4.4
   H(+) + IMP(2-) + L-aspartate(1-) + GTP <=> 2 H(+) + GDP(2-) + N(6)-(1,2-dicarboxylatoethyl)-AMP(4-) + phosphate  (intracellular)
   Genes: lpp0550

5. N6-(1,2-dicarboxyethyl)AMP AMP-lyase (fumarate-forming) (MNXR514_i), EC 4.3.2.2
   AMP + fumarate(2-) <=> N(6)-(1,2-dicarboxylatoethyl)-AMP(4-)  (intracellular)
   Genes: lpp0863

6. L-Asparagine amidohydrolase (MNXR842_i), EC 3.5.1.1, 3.5.1.38, 3.5.5.4
   NH4(+) + L-aspartate(1-) <=> L-asparagine zwitterion + H2O  (intracellular)
   Genes: lpp2932

7. L-aspartate:ammonia ligase (AMP-forming) (MNXR844_i), EC 6.3.1.1, 6.3.5.4
   H(+) + diphosphate(3-) + AMP + L-asparagine zwitterion <=> NH4(+) + ATP + L-aspartate(1-)  (intracellular)
   Genes: lpp2932

8. L-Aspartic acid:oxygen oxidoreductase (deaminating) (MNXR863_i), EC 1.4.3.15, 1.4.3.16, 1.4.3.2
   H2O + dioxygen + L-aspartate(1-) <=> NH4(+) + hydrogen peroxide + oxaloacetate  (intracellular)
   Genes: lpp0862

9. L-Alanine:NAD+ oxidoreductase (deaminating) (MNXR621_i), EC 1.4.1.1
   H2O + L-alanine zwitterion + NAD(+) <=> H(+) + NADH(2-) + NH4(+) + pyruvate  (intracellular)
   Genes: lpp0986

10. Succinate-semialdehyde:NAD+ oxidoreductase (MNXR4909_i), EC 1.2.1.16, 1.2.1.24
   2 H(+) + NADH(2-) + succinate(2-) <=> 4-oxobutanoate + H2O + NAD(+)  (intracellular)
   Genes: lpp1541

11. L-glutamate:NAD+ oxidoreductase (deaminating) (MNXR32818_i), EC 1.4.1.2, 1.4.1.3, 1.4.1.4
   H2O + NAD(+) + L-glutamate <=> H(+) + NADH(2-) + NH4(+) + 2-oxoglutarate  (intracellular)
   Genes: lpp0315 or lpp1539 or lpp2344 or lpp0085

12. L-Aspartate:2-oxoglutarate aminotransferase (MNXR32641_i), EC 2.6.1.1
   oxaloacetate + L-glutamate <=> 2-oxoglutarate + L-aspartate(1-)  (intracellular)
   Genes: lpp0085

13. L-Glutamate:NADP+ oxidoreductase (deaminating) (MNXR33333_i), EC 1.4.1.13, 1.4.1.2, 1.4.1.3, 1.4.1.4
   H2O + NADP(+) + L-glutamate <=> H(+) + NH4(+) + 2-oxoglutarate + NADPH  (intracellular)
   Genes: lpp2344 or lpp0085 or lpp0315 or lpp1539

14. 4-aminobutanoate:2-oxoglutarate aminotransferase (MNXR30569_i), EC 2.6.1.19
   4-oxobutanoate + L-glutamate <=> 4-aminobutanoate + 2-oxoglutarate  (intracellular)
   Genes: lpp0309

15. 4-aminobutyrate transaminase (pyruvate dependent) (MNXR22781_i), EC 2.6.1.-, 2.6.1.96
   4-oxobutanoate + L-alanine zwitterion <=> 4-aminobutanoate + pyruvate  (intracellular)
   Genes: lpp0309

16. L-Alanine:2-oxoglutarate aminotransferase (MNXR32635_i), EC 2.6.1.2
   pyruvate + L-glutamate <=> 2-oxoglutarate + L-alanine zwitterion  (intracellular)
   Genes: lpp0986 or lpp0085

17. L-glutamate:NAD+ oxidoreductase (transaminating) (MNXR31608_i), EC 1.4.1.14
   H(+) + NADH(2-) + 2-oxoglutarate + L-glutamine zwitterion <=> NAD(+) + 2 L-glutamate  (intracellular)
   Genes: lpp0085 or lpp0315 or lpp1539 or lpp2344

18. L-Glutamate:ammonia ligase (ADP-forming) (MNXR32767_i), EC 6.3.1.2
   H(+) + L-glutamine zwitterion + ADP + phosphate <=> NH4(+) + ATP + L-glutamate  (intracellular)
   Genes: lpp1318 or lpp2206 or lpp0311

19. L-Glutamine amidohydrolase (MNXR32746_i), EC 1.4.1.13, 1.4.7.1, 3.5.1.2, 3.5.1.38, 4.3.3.6, 6.3.5.4, 6.3.5.5
   H2O + L-glutamine zwitterion <=> NH4(+) + L-glutamate  (intracellular)
   Genes: lpp0311 or lpp1318 or lpp2206

20. (S)-1-pyrroline-5-carboxylate:NAD+ oxidoreductase (MNXR32068_i), EC 1.5.1.-, 1.5.1.12
   2 H2O + (S)-1-pyrroline-5-carboxylate + NAD(+) <=> H(+) + NADH(2-) + L-glutamate  (intracellular)
   Genes: lpp1661

21. (S)-1-pyrroline-5-carboxylate:NADP+ oxidoreductase (MNXR32829_i), EC 1.5.1.12
   2 H2O + (S)-1-pyrroline-5-carboxylate + NADP(+) <=> H(+) + NADPH + L-glutamate  (intracellular)
   Genes: lpp1661

22. L-glutamine:D-fructose-6-phosphate isomerase (deaminating) (MNXR37162_i), EC 2.6.1.16
   L-glutamine zwitterion + beta-D-fructofuranose 6-phosphate(2-) <=> 2-ammonio-2-deoxy-D-glucopyranose 6-phosphate(1-) + L-glutamate  (intracellular)
   Genes: lpp2893

23. L-aspartate:L-glutamine amido-ligase (AMP-forming) (MNXR33036_i), EC 6.3.5.4
   H2O + ATP + L-glutamine zwitterion + L-aspartate(1-) <=> H(+) + diphosphate(3-) + AMP + L-asparagine zwitterion + L-glutamate  (intracellular)
   Genes: lpp2932

24. L-Glutamate:NADP+ oxidoreductase (transaminating) (MNXR31609_i), EC 1.4.1.13
   H(+) + 2-oxoglutarate + L-glutamine zwitterion + NADPH <=> NADP(+) + 2 L-glutamate  (intracellular)
   Genes: lpp0085 or lpp0315 or lpp1539 or lpp2344

25. Succinate-semialdehyde:NADP+ oxidoreductase (MNXR4910_i), EC 1.2.1.16, 1.2.1.79
   2 H(+) + succinate(2-) + NADPH <=> 4-oxobutanoate + H2O + NADP(+)  (intracellular)
   Genes: lpp1541

26. L-Citrulline:L-aspartate ligase (AMP-forming) (MNXR783_i), EC 6.3.4.5
   H(+) + diphosphate(3-) + AMP + (N(omega)-L-arginino)succinate(1-) <=> L-citrulline zwitterion + ATP + L-aspartate(1-)  (intracellular)
   Genes: lpp0556

27. L-alanine:oxaloacetate aminotransferase (MNXR14595_i), EC 2.6.1.12
   pyruvate + L-aspartate(1-) <=> L-alanine zwitterion + oxaloacetate  (intracellular)
   Genes: lpp0986

28. L-Alanine:glyoxylate aminotransferase (MNXR574_i), EC 2.6.1.44
   pyruvate + glycine <=> L-alanine zwitterion + glyoxylate  (intracellular)
   Genes: lpp0986

29. 2-(Nomega-L-arginino)succinate arginine-lyase (fumarate-forming) (MNXR782_i), EC 4.3.2.1
   L-argininium(1+) + fumarate(2-) <=> (N(omega)-L-arginino)succinate(1-)  (intracellular)
   Genes: lpp0557